Butanoate metabolism in an organism or community that the file does not name
Subsystem of SRR9206461.asm1 (Gibbons-Lab/2021_microbiome_course_data), a genome-scale metabolic model of an organism or community that the file does not name. It holds 17 reactions and 12 genes.
The model file names no subsystems; reactions are grouped by the subsystem or pathway that their identifiers have in BiGG, VMH, KEGG or MetaCyc, so a group may be only a fragment of its pathway.

- Acetaldehyde + Acetyl-CoA + H+ + NADH ⇌ S-acetoin + CoA + NAD+ in the cytosol. AAAN, encoded by k141_14_46.
- Butanol + NADP+ → Butanal + H+ + NADPH in the cytosol. Alcohol dehydrogenase (butanol) NADP depnedent (EC 1.1.1.-, 1.1.1.1, 1.1.1.188, 1.1.1.2, 1.1.1.21), encoded by k141_38_212.
- Butanal + H+ + NADH ⇌ 1-Butanol + NAD+ in the cytosol. Butanol synthase (EC 1.1.1.-), encoded by k141_28_38 or k141_35_117 or k141_38_212 or k141_59_87.
- Butanal + H+ + NADPH → 1-Butanol + NADP+ in the cytosol. Butanol synthase (NADPH) (EC 1.1.1.-, 1.1.1.1, 1.1.1.188, 1.1.1.2, 1.1.1.21), encoded by k141_38_212 or k141_59_87.
- (R)-3-Hydroxybutanoate + NAD+ ⇌ Acetoacetate + H+ + NADH in the cytosol. 3-HYDROXYBUTYRATE-DEHYDROGENASE-RXN (EC 1.1.1.30), encoded by k141_28_38 or k141_38_402.
- ATP + Butyrate (n-C4:0) ⇌ ADP + Butanoyl phosphate in the cytosol. Butyrate kinase (EC 2.7.2.7), encoded by k141_12_59.
- Butanoyl-CoA + Phosphate ⇌ Butanoyl phosphate + CoA in the cytosol. Phosphate butyryltransferase (EC 2.3.1.19), encoded by k141_12_60.
- CO2 + H2O ⇌ H+ + Bicarbonate in the cytosol. HCO3 equilibration reaction (EC 4.2.1.1), encoded by k141_62_62 (can also be spontaneous).
- 2 H+ + NADH + Succinic semialdehyde ⇌ 4-hydroxybutyrate + NAD+ in the cytosol. SSAH, no gene assigned.
- Acetyl-CoA + 4-hydroxybutyrate → 4-Hydroxybutanoyl-CoA + Acetate + H+ in the cytosol. A4HBCT, encoded by k141_46_4.
- 4-Hydroxybutanoyl-CoA → H2O + Vinylacetyl-CoA in the cytosol. 4-hydroxybutanoyl-CoA dehydratase, no gene assigned.
- Crotonoyl-CoA + H+ + NADPH → Butanoyl-CoA + NADP+ in the cytosol. T2ECR, encoded by k141_35_154.
- Butanoyl-CoA + H+ + NADPH → Butanal + CoA + NADP+ in the cytosol. BNOCA, encoded by k141_38_212 or k141_59_87.
- Butanoyl-CoA + H+ + NADH → Butanal + CoA + NAD+ in the cytosol. Butyryl-coA reductase (NADH) (EC 1.2.1.10, 1.2.1.57, 1.2.1.87), encoded by k141_38_212 or k141_59_87.
- R Acetoin + NAD+ → Diacetyl + H+ + NADH in the cytosol. Acetoin dehydrogenase (EC 1.1.1.303), no gene assigned.
- Diacetyl + NADH + H+ → R Acetoin + NAD+ in the cytosol. ACTD_1, encoded by k141_40_57.
- Diacetyl + NADH + H+ → S-acetoin + NAD+ in the cytosol. SAOR, encoded by k141_40_57.

Genes: k141_46_4, k141_14_46, k141_40_57, k141_38_212, k141_28_38, k141_38_402, k141_59_87, k141_35_117, k141_12_59, k141_62_62, k141_12_60, k141_35_154